One subsystem of AGORA2 Acinetobacter baumannii AB TG27343, a genome-scale metabolic model of Acinetobacter baumannii AB TG27343, version 2.01: 56 reactions and 31 genes.

1. Adenylate Kinase, EC 2.7.4.3
   AMP + ATP ⇌ 2 ADP  (cytosol)
   Genes: 1221288.3.3756_17.peg
   Rhea 12976; KEGG R00127; MetaNetX MNXR95450

2. adenylate kinase (Inorganic triphosphate), EC 2.7.4.3
   AMP + triphosphate(5-) ⇌ ADP + Diphosphate  (cytosol)
   Genes: B785_RS0119665
   MetaNetX MNXR480

3. Adentylate Kinase (GTP), EC 2.7.4.10, 2.7.4.4
   AMP + GTP ⇌ ADP + GDP  (cytosol)
   Genes: 1221288.3.3756_17.peg
   MetaNetX MNXR95452

4. Adenylate Cyclase, EC 4.6.1.1
   ATP → 3,5-cyclic AMP(1-) + Diphosphate  (cytosol)
   Genes: (B785_RS0110205 or B785_RS0100540) or (B785_RS0110205 or B785_RS0100540)
   Rhea 15392; KEGG R00089; MetaNetX MNXR95444

5. ADPribose Diphosphatase, EC 3.6.1.13
   ADPribose + H2O → AMP + 2 H+ + alpha-D-Ribose 5-phosphate  (cytosol)
   Genes: B785_RS0118450 or B785_RS0109460
   MetaNetX MNXR95480

6. Adenylosuccinate Synthase, EC 6.3.4.4
   L-aspartate + GTP + IMP → N6-(1,2-Dicarboxyethyl)-AMP + GDP + 2 H+ + phosphate  (cytosol)
   Genes: 1221288.3.268.peg
   Rhea 15756; KEGG R01135; MetaNetX MNXR95495

7. Ap4A hydrolase, EC 3.6.1.41
   P(1),P(4)-bis(5-adenosyl) tetraphosphate(4-) + H2O → 2 ADP + 2 H+  (cytosol)
   Genes: B785_RS0114090
   MetaNetX MNXR734

8. 3, 5-Bisphosphate Nucleotidase, EC 3.1.3.7, 3.1.3.97
   H2O + adenosine 3,5-bismonophosphate(4-) → AMP + phosphate  (cytosol)
   Genes: B785_RS0110155
   Rhea 10043; KEGG R00188; MetaNetX MNXR96321

9. Cytidylate Kinase (CMP), EC 2.7.4.14, 2.7.4.25
   ATP + CMP ⇌ ADP + CDP  (cytosol)
   Genes: B785_RS0103460
   Rhea 11603; KEGG R00512; MetaNetX MNXR97047

10. adenylate kinase (CTP)
   AMP + CTP ⇌ ADP + CDP  (cytosol)
   Genes: 1221288.3.3756_17.peg

11. Nucleoside-Diphosphate Kinase (ATP:CDP), EC 2.7.4.6
   ATP + CDP ⇌ ADP + CTP  (cytosol)
   Genes: B785_RS0116860
   Rhea 25240; KEGG R00570; MetaNetX MNXR101936

12. dCTP deaminase, EC 3.5.4.13
   CTP + H2O + H+ → Ammonium + UTP  (cytosol)
   Genes: B785_RS0116030
   MetaNetX MNXR82167

13. CTP Synthase (NH3), EC 6.3.4.2
   ATP + Ammonium + UTP → ADP + CTP + 2 H+ + phosphate  (cytosol)
   Genes: B785_RS0111020
   Rhea 16600; KEGG R00571; MetaNetX MNXR96944

14. Nucleoside-Diphosphate Kinase (ATP:UDP), EC 2.7.4.6
   ATP + UDP ⇌ ADP + UTP  (cytosol)
   Genes: 1221288.3.3210_16.peg
   Rhea 25101; KEGG R00156; MetaNetX MNXR101935

15. Uridine triphosphate:AMP phosphotransferase, EC 2.7.4.10
   AMP + UTP ⇌ ADP + UDP  (cytosol)
   Genes: 1221288.3.3756_17.peg
   MetaNetX MNXR73615

16. Ribonucleoside-Diphosphate Reductase (CDP), EC 1.17.4.1
   CDP + Reduced thioredoxin → dCDP + H2O + Oxidized thioredoxin  (cytosol)
   Genes: B785_RS0109785 or B785_RS0109775
   KEGG R02024; MetaNetX MNXR104064

17. adenylate kinase (dCTP)
   AMP + dCTP ⇌ ADP + dCDP  (cytosol)
   Genes: 1221288.3.3756_17.peg

18. Cytidylate Kinase (dCMP), EC 2.7.4.13, 2.7.4.14, 2.7.4.25
   ATP + dCMP ⇌ ADP + dCDP  (cytosol)
   Genes: B785_RS0103460
   Rhea 25097; KEGG R01665; MetaNetX MNXR97053

19. Nucleoside-Diphosphate Kinase (ATP:dCDP), EC 2.7.4.6
   ATP + dCDP ⇌ ADP + dCTP  (cytosol)
   Genes: B785_RS0116860
   Rhea 27681; KEGG R02326; MetaNetX MNXR101939

20. dCTP deaminase, EC 3.5.4.13
   dCTP + H2O + H+ → dUTP + Ammonium  (cytosol)
   Genes: B785_RS0116030
   Rhea 22683; KEGG R02325; MetaNetX MNXR97201

21. adenylate kinase (dUTP)
   AMP + dUTP ⇌ ADP + dUDP  (cytosol)
   Genes: 1221288.3.3756_17.peg

22. Nucleoside-Diphosphate Kinase (ATP:dUDP), EC 2.7.4.6
   ATP + dUDP ⇌ ADP + dUTP  (cytosol)
   Genes: B785_RS0116860
   Rhea 28585; KEGG R02331; MetaNetX MNXR101938

23. Deoxyguanylate Kinase (dGMP:ATP), EC 2.7.4.12, 2.7.4.13, 2.7.4.8
   ATP + dGMP ⇌ ADP + dGDP  (cytosol)
   Genes: B785_RS0112585
   Rhea 12700; KEGG R02090; MetaNetX MNXR97320

24. adenylate kinase (dGTP)
   AMP + dGTP ⇌ ADP + dGDP  (cytosol)
   Genes: 1221288.3.3756_17.peg

25. Nucleoside-Diphosphate Kinase (ATP:dGDP), EC 2.7.4.6
   ATP + dGDP ⇌ ADP + dGTP  (cytosol)
   Genes: B785_RS0116860
   Rhea 27693; KEGG R01857; MetaNetX MNXR96118

26. Deoxyuridine Phosphorylase, EC 2.4.2.1, 2.4.2.2, 2.4.2.3, 2.4.2.4
   Deoxyuridine + phosphate ⇌ 2-Deoxy-D-ribose 1-phosphate + uracil  (cytosol)
   Genes: B785_RS0111325
   Rhea 22827; KEGG R02484; MetaNetX MNXR97818

27. hypoxanthine dehydrogenase, EC 1.17.1.4
   H2O + Hypoxanthine + NAD+ → H+ + NADH + Xanthine  (cytosol)
   Genes: B785_RS0113655 or B785_RS0113660 or B785_RS0113660
   Rhea 24673; KEGG R01768; MetaNetX MNXR100747

28. Purine-Nucleoside Phosphorylase (Xanthosine), EC 2.4.2.-, 2.4.2.1
   phosphate + xanthosine ⇌ alpha-D-Ribose 1-phosphate + Xanthine  (cytosol)
   Genes: B785_RS0111325
   Rhea 27641; KEGG R02297; MetaNetX MNXR103349

29. Purine-Nucleoside Phosphorylase (Adenosine), EC 2.4.2.1
   Adenosine + phosphate ⇌ Adenine + alpha-D-Ribose 1-phosphate  (cytosol)
   Genes: B785_RS0111325
   Rhea 27645; KEGG R01561; MetaNetX MNXR103343

30. IMP Dehydrogenase, EC 1.1.1.205
   H2O + IMP + NAD+ → H+ + NADH + Xanthosine 5-phosphate  (cytosol)
   Genes: 1221288.3.3847_19.peg
   Rhea 11711; KEGG R01130; MetaNetX MNXR100830

31. GMP Synthase, EC 6.3.5.2
   ATP + L-glutamine + H2O + Xanthosine 5-phosphate → AMP + L-glutamate + GMP + 2 H+ + Diphosphate  (cytosol)
   Genes: 1221288.3.2255_17.peg
   Rhea 11683; KEGG R01231; MetaNetX MNXR100384

32. Guanylate Kinase (GMP:ATP), EC 2.7.4.8
   ATP + GMP ⇌ ADP + GDP  (cytosol)
   Genes: B785_RS0112585
   Rhea 20783; KEGG R00332; MetaNetX MNXR100144

33. guanylate kinase (GMPdATP), EC 2.7.4.8
   dATP + GMP ⇌ dADP + GDP  (cytosol)
   Genes: B785_RS0112585
   MetaNetX MNXR69139

34. adenylate kinase (dATP)
   AMP + dATP ⇌ ADP + dADP  (cytosol)
   Genes: 1221288.3.3756_17.peg

35. Nucleoside-Diphosphate Kinase (ATP:dADP), EC 2.7.4.6
   ATP + dADP ⇌ ADP + dATP  (cytosol)
   Genes: B785_RS0116860
   Rhea 27677; KEGG R01137; MetaNetX MNXR101940

36. ATP:AMP Phosphotransferase Ec:2.7.4.11
   ATP + dAMP(2-) ⇌ ADP + dADP  (cytosol)
   Genes: B785_RS0119665
   MetaNetX MNXR68634

37. 5-Nucleotidase (GMP), EC 3.1.3.5
   GMP + H2O → Guanosine + phosphate  (cytosol)
   Genes: B785_RS0107895
   Rhea 27717; KEGG R01227; MetaNetX MNXR100381

38. 5-Nucleotidase (XMP), EC 3.1.3.5
   H2O + Xanthosine 5-phosphate → phosphate + xanthosine  (cytosol)
   Genes: B785_RS0107895
   Rhea 28533; KEGG R02719; MetaNetX MNXR102029

39. Nucleoside-Diphosphate Kinase (ATP:GDP), EC 2.7.4.6
   ATP + GDP ⇌ ADP + GTP  (cytosol)
   Genes: B785_RS0116860
   Rhea 27689; KEGG R00330; MetaNetX MNXR96119

40. 5-Nucleotidase (dAMP), EC 3.1.3.5, 3.1.3.89
   dAMP(2-) + H2O → 2-deoxyadenosine + phosphate  (cytosol)
   Genes: B785_RS0107895
   Rhea 29374; KEGG R02088; MetaNetX MNXR102036

41. Deoxyadenosine Deaminase, EC 3.5.4.4
   2-deoxyadenosine + H2O + H+ → Deoxyinosine + Ammonium  (cytosol)
   Genes: B785_RS0108220 or B785_RS0109930
   Rhea 28193; KEGG R02556; MetaNetX MNXR97076

42. 5-Nucleotidase (AMP), EC 3.1.3.5
   AMP + H2O → Adenosine + phosphate  (cytosol)
   Genes: B785_RS0107895
   Rhea 29378; KEGG R00183; MetaNetX MNXR102037

43. 5-Nucleotidase (dGMP), EC 3.1.3.5, 3.1.3.89
   dGMP + H2O → Deoxyguanosine + phosphate  (cytosol)
   Genes: B785_RS0107895
   Rhea 29382; KEGG R01968; MetaNetX MNXR102038

44. guanosine-3,5-bis(diphosphate) 3-diphosphatase, EC 3.1.7.2
   H2O + Guanosine 3,5-bis(diphosphate) → GDP + Diphosphate  (cytosol)
   Genes: B785_RS0107250 or B785_RS0112575
   MetaNetX MNXR69771

45. Ribonucleoside-Diphosphate Reductase (ADP), EC 1.17.4.1
   ADP + Reduced thioredoxin → dADP + H2O + Oxidized thioredoxin  (cytosol)
   Genes: B785_RS0109785 or B785_RS0109775
   KEGG R02017; MetaNetX MNXR104060

46. Ribonucleoside-Diphosphate Reductase (GDP), EC 1.17.4.1
   GDP + Reduced thioredoxin → dGDP + H2O + Oxidized thioredoxin  (cytosol)
   Genes: B785_RS0109785 or B785_RS0109775
   KEGG R02019; MetaNetX MNXR104062

47. Ribonucleoside-Diphosphate Reductase (UDP), EC 1.17.4.1
   Reduced thioredoxin + UDP → dUDP + H2O + Oxidized thioredoxin  (cytosol)
   Genes: B785_RS0109785 or B785_RS0109775
   KEGG R02018; MetaNetX MNXR104066

48. Sulfate Adenylyltransferase, EC 2.7.7.4
   ATP + H+ + sulfate → 5-adenylyl sulfate(2-) + Diphosphate  (cytosol)
   Genes: 1221288.3.3732_10.peg or 1221288.3.3733_9.peg
   KEGG R00529; MetaNetX MNXR104240

49. Adenylyl-Sulfate Kinase, EC 2.7.1.25
   5-adenylyl sulfate(2-) + ATP → ADP + H+ + Phosphoadenosine phosphosulfate  (cytosol)
   Genes: 1221288.3.3733_9.peg
   Rhea 24155; KEGG R00509; MetaNetX MNXR95159

50. Thymidylate Synthase, EC 2.1.1.45
   dUMP + 5,10-Methylenetetrahydrofolate → 7,8-Dihydrofolate + dTMP  (cytosol)
   Genes: 1221288.3.3249_20.peg
   KEGG R02101; MetaNetX MNXR104889

51. DTMP Kinase, EC 2.7.4.12, 2.7.4.13, 2.7.4.9
   ATP + dTMP → ADP + dTDP  (cytosol)
   Genes: B785_RS0100845
   Rhea 13520; KEGG R02094; MetaNetX MNXR97804

52. adenylate kinase (dTTP)
   AMP + dTTP ⇌ ADP + dTDP  (cytosol)
   Genes: 1221288.3.3756_17.peg

53. Nucleoside-Diphosphate Kinase (ATP:dTDP), EC 2.7.4.6
   ATP + dTDP ⇌ ADP + dTTP  (cytosol)
   Genes: B785_RS0116860
   Rhea 27685; KEGG R02093; MetaNetX MNXR101937

54. UMP Kinase, EC 2.7.4.14, 2.7.4.22, 2.7.4.4
   ATP + UMP ⇌ ADP + UDP  (cytosol)
   KEGG R00158; MetaNetX MNXR105118

55. ITPcytidine 5-phosphotransferase, EC 2.7.4.14
   Cytidine + ITP(3-) → CMP + H+ + IDP(3-)  (cytosol)
   Genes: B785_RS0103460
   MetaNetX MNXR73711

56. Nucleoside-Diphosphate Kinase (ATP:IDP), EC 2.7.4.6
   ATP + IDP(3-) ⇌ ADP + ITP(3-)  (cytosol)
   Genes: B785_RS0116860
   Rhea 30350; KEGG R00722; MetaNetX MNXR101941

Subsystem: Nucleotide interconversion